One subsystem of Mycoplasma_genitalium_G-37_SEED_model (yw595/SEED), a genome-scale metabolic model of Mycoplasmoides genitalium: 84 reactions and 25 genes.
The model file names no subsystems; reactions are grouped by the subsystem or pathway that their identifiers have in BiGG, VMH, KEGG or MetaCyc, so a group may be only a fragment of its pathway.

1. N-Acetyl-D-glucosamine transport via PEP:Pyr PTS
   Phosphoenolpyruvate [cytosol] + N-Acetyl-D-glucosamine [extracellular] <=> Pyruvate [cytosol] + N-Acetyl-D-glucosamine 6-phosphate [cytosol]
   Genes: peg.41 and peg.443

2. arbutin transport via PEP:Pyr PTS
   Phosphoenolpyruvate [cytosol] + Ursin [extracellular] <=> Pyruvate [cytosol] + Arbutin-6P [cytosol]
   Genes: peg.41 and peg.443

3. cellobiose transport via PEP:Pyr PTS
   Phosphoenolpyruvate [cytosol] + CELB [extracellular] <=> Pyruvate [cytosol] + cellobiose 6-phoshate [cytosol]
   Genes: peg.41 and peg.443

4. D-fructose transport via PEP:Pyr PTS
   Phosphoenolpyruvate [cytosol] + D-Fructose [extracellular] <=> Pyruvate [cytosol] + D-fructose-1-phosphate [cytosol]
   Genes: peg.443 and peg.64 and peg.41

5. D-glucosamine transport via PEP:Pyr PTS
   Phosphoenolpyruvate [cytosol] + GLUM [extracellular] <=> Pyruvate [cytosol] + D-Glucosamine phosphate [cytosol]
   Genes: peg.41 and peg.443

6. Glucose-phosphotransferase (PTS) system
   D-Glucose [extracellular] + Phosphoenolpyruvate [cytosol] <=> Pyruvate [cytosol] + D-glucose-6-phosphate [cytosol]
   Genes: peg.443 and peg.71 and peg.41

7. maltose transport via PEP:Pyr PTS
   Phosphoenolpyruvate [cytosol] + Maltose [extracellular] <=> Pyruvate [cytosol] + maltose-6-phosphate [cytosol]
   Genes: peg.41 and peg.443

8. D-mannose transport via PEP:Pyr PTS
   Phosphoenolpyruvate [cytosol] + D-Mannose [extracellular] <=> Pyruvate [cytosol] + D-mannose-6-phosphate [cytosol]
   Genes: peg.41 and peg.443

9. mannitol transport via PEP:Pyr PTS
   Phosphoenolpyruvate [cytosol] + D-Mannitol [extracellular] <=> Pyruvate [cytosol] + D-mannitol-1-phosphate [cytosol]
   Genes: peg.41 and peg.443

10. salicin transport via PEP:Pyr PTS
   Phosphoenolpyruvate [cytosol] + Salicin [extracellular] <=> Pyruvate [cytosol] + Salicin-6P [cytosol]
   Genes: peg.41 and peg.443

11. sucrose transport via PEP:Pyr PTS
   Phosphoenolpyruvate [cytosol] + Sucrose [extracellular] <=> Pyruvate [cytosol] + 6-Phosphosucrose [cytosol]
   Genes: peg.41 and peg.443

12. trehalose transport via PEP:Pyr PTS, EC 2.7.1.69
   Phosphoenolpyruvate [cytosol] + TRHL [extracellular] <=> Pyruvate [cytosol] + Trehalose 6-phosphate [cytosol]
   Genes: peg.41 and peg.443

13. Acyl Coenzyme A transport
   Acyl-CoA [cytosol] => Acyl-CoA [extracellular]
   Genes: unknown gene

14. acetate transport in/out via proton symport, EC 2.A.1.13.-
   Acetate [extracellular] + H+ [extracellular] <=> Acetate [cytosol] + H+ [cytosol]
   Genes: unknown gene

15. adenine transport in via proton symport
   H+ [extracellular] + Adenine [extracellular] <=> H+ [cytosol] + Adenine [cytosol]
   Genes: unknown gene

16. 2-oxoglutarate transport in via proton symport, EC 2.A.1.6.-
   2-Oxoglutarate [extracellular] + H+ [extracellular] <=> 2-Oxoglutarate [cytosol] + H+ [cytosol]
   Genes: unknown gene

17. ARGt2
   L-Arginine [extracellular] + H+ [extracellular] => L-Arginine [cytosol] + H+ [cytosol]
   Genes: unknown gene

18. L-asparagine transport in via proton symport
   H+ [extracellular] + L-Asparagine [extracellular] <=> H+ [cytosol] + L-Asparagine [cytosol]
   Genes: unknown gene

19. calcium transport via ABC system, EC 3.6.3.-
   H2O [cytosol] + ATP [cytosol] + Ca2+ [extracellular] => ADP [cytosol] + Phosphate [cytosol] + Ca2+ [cytosol] + H+ [cytosol]
   Genes: peg.73

20. chlorideion transport out via diffusion
   Cl- [extracellular] <=> Cl- [cytosol]
   Genes: unknown gene

21. CO2 transport via diffusion
   CO2 [extracellular] <=> CO2 [cytosol]
   Genes: none (spontaneous)

22. Cobalt-ABC transport
   H2O [cytosol] + ATP [cytosol] + Co2+ [extracellular] => ADP [cytosol] + Phosphate [cytosol] + H+ [cytosol] + Co2+ [cytosol]
   Genes: peg.182 and peg.183 and peg.184

23. CoA transporter
   CoA [extracellular] <=> CoA [cytosol]
   Genes: unknown gene

24. cytosine transport in via proton symport
   H+ [extracellular] + Cytosine [extracellular] <=> H+ [cytosol] + Cytosine [cytosol]
   Genes: unknown gene

25. Copper transport via ABC system
   H2O [cytosol] + ATP [cytosol] + Cu2+ [extracellular] => ADP [cytosol] + Phosphate [cytosol] + Cu2+ [cytosol] + H+ [cytosol]
   Genes: unknown gene

26. Dinucleoside transport (dATP)
   dATP [cytosol] => dATP [extracellular]
   Genes: unknown gene

27. Dinucleoside transport (dGTP)
   dGTP [cytosol] => dGTP [extracellular]
   Genes: unknown gene

28. Dipeptide transport via ABC system (ala-asp), EC 3.6.3.23, 3.A.1.5.-
   H2O [cytosol] + ATP [cytosol] + ala-L-asp-L [extracellular] => ADP [cytosol] + Phosphate [cytosol] + H+ [cytosol] + ala-L-asp-L [cytosol]
   Genes: peg.79 and peg.80 and peg.81 and peg.82

29. Dipeptide transport via ABC system (gly-glu)
   H2O [cytosol] + ATP [cytosol] + gly-glu-L [extracellular] => ADP [cytosol] + Phosphate [cytosol] + H+ [cytosol] + gly-glu-L [cytosol]
   Genes: peg.79 and peg.80 and peg.81 and peg.82

30. Dipeptide transport via ABC system (gly-met), EC 3.6.3.23, 3.A.1.5.-
   H2O [cytosol] + ATP [cytosol] + Gly-Met [extracellular] => ADP [cytosol] + Phosphate [cytosol] + H+ [cytosol] + Gly-Met [cytosol]
   Genes: peg.79 and peg.80 and peg.81 and peg.82

31. Dipeptide transport via ABC system (met-ala), EC 3.A.1.5.-
   H2O [cytosol] + ATP [cytosol] + met-L-ala-L [extracellular] => ADP [cytosol] + Phosphate [cytosol] + H+ [cytosol] + met-L-ala-L [cytosol]
   Genes: peg.79 and peg.80 and peg.81 and peg.82

32. Dipeptide transport via ABC system (gly-asp), EC 3.6.3.23
   H2O [cytosol] + ATP [cytosol] + gly-asp-L [extracellular] => ADP [cytosol] + Phosphate [cytosol] + H+ [cytosol] + gly-asp-L [cytosol]
   Genes: peg.79 and peg.80 and peg.81 and peg.82

33. Dipeptide transport via ABC system (gly-pro-L), EC 3.A.1.5.-
   H2O [cytosol] + ATP [cytosol] + gly-pro-L [extracellular] => ADP [cytosol] + Phosphate [cytosol] + H+ [cytosol] + gly-pro-L [cytosol]
   Genes: peg.79 and peg.80 and peg.81 and peg.82

34. Dipeptide transport via ABC system (cgly), EC 3.6.3.23, 3.A.1.5.-
   H2O [cytosol] + ATP [cytosol] + Cys-Gly [extracellular] => ADP [cytosol] + Phosphate [cytosol] + H+ [cytosol] + Cys-Gly [cytosol]
   Genes: peg.79 and peg.80 and peg.81 and peg.82

35. Dipeptide transport via ABC system (ala-gln), EC 3.6.3.23, 3.A.1.5.-
   H2O [cytosol] + ATP [cytosol] + Ala-Gln [extracellular] => ADP [cytosol] + Phosphate [cytosol] + H+ [cytosol] + Ala-Gln [cytosol]
   Genes: peg.79 and peg.80 and peg.81 and peg.82

36. Dipeptide transport via ABC system (ala-glu), EC 3.A.1.5.-
   H2O [cytosol] + ATP [cytosol] + ala-L-glu-L [extracellular] => ADP [cytosol] + Phosphate [cytosol] + H+ [cytosol] + ala-L-glu-L [cytosol]
   Genes: peg.79 and peg.80 and peg.81 and peg.82

37. Dipeptide transport via ABC system (ala-gly), EC 3.6.3.23, 3.A.1.5.-
   H2O [cytosol] + ATP [cytosol] + L-alanylglycine [extracellular] => ADP [cytosol] + Phosphate [cytosol] + H+ [cytosol] + L-alanylglycine [cytosol]
   Genes: peg.79 and peg.80 and peg.81 and peg.82

38. Dipeptide transport via ABC system (ala-his), EC 3.6.3.23, 3.A.1.5.-
   H2O [cytosol] + ATP [cytosol] + Ala-His [extracellular] => ADP [cytosol] + Phosphate [cytosol] + H+ [cytosol] + Ala-His [cytosol]
   Genes: peg.79 and peg.80 and peg.81 and peg.82

39. Dipeptide transport via ABC system (ala-leu), EC 3.6.3.23, 3.A.1.5.-
   H2O [cytosol] + ATP [cytosol] + Ala-Leu [extracellular] => ADP [cytosol] + Phosphate [cytosol] + H+ [cytosol] + Ala-Leu [cytosol]
   Genes: peg.79 and peg.80 and peg.81 and peg.82

40. Dipeptide transport via ABC system (ala-thr), EC 3.A.1.5.-
   H2O [cytosol] + ATP [cytosol] + ala-L-Thr-L [extracellular] => ADP [cytosol] + Phosphate [cytosol] + H+ [cytosol] + ala-L-Thr-L [cytosol]
   Genes: peg.79 and peg.80 and peg.81 and peg.82

41. Dipeptide transport via ABC system (gly-asn), EC 3.A.1.5.-
   H2O [cytosol] + ATP [cytosol] + gly-asn-L [extracellular] => ADP [cytosol] + Phosphate [cytosol] + H+ [cytosol] + gly-asn-L [cytosol]
   Genes: peg.79 and peg.80 and peg.81 and peg.82

42. Dipeptide transport via ABC system (gly-gln), EC 3.6.3.23, 3.A.1.5.-
   H2O [cytosol] + ATP [cytosol] + Gly-Gln [extracellular] => ADP [cytosol] + Phosphate [cytosol] + H+ [cytosol] + Gly-Gln [cytosol]
   Genes: peg.79 and peg.80 and peg.81 and peg.82

43. iron (II) transport via ABC system
   H2O [cytosol] + ATP [cytosol] + Fe2+ [extracellular] => ADP [cytosol] + Phosphate [cytosol] + H+ [cytosol] + Fe2+ [cytosol]
   Genes: unknown gene

44. Fe3+-ABC transport, EC 3.6.3.30, 7.2.2.e
   H2O [cytosol] + ATP [cytosol] + fe3 [extracellular] => ADP [cytosol] + Phosphate [cytosol] + H+ [cytosol] + fe3 [cytosol]
   Genes: unknown gene

45. FOLt
   H+ [extracellular] + Folate [extracellular] <=> H+ [cytosol] + Folate [cytosol]
   Genes: unknown gene

46. D-Galactose ABC transport
   H2O [cytosol] + ATP [cytosol] + Galactose [extracellular] => ADP [cytosol] + Phosphate [cytosol] + H+ [cytosol] + Galactose [cytosol]
   Genes: peg.121

47. GLUt2
   L-Glutamate [extracellular] + H+ [extracellular] <=> L-Glutamate [cytosol] + H+ [cytosol]
   Genes: unknown gene

48. sn-Glycerol ABC transport, EC 3.6.3.20, 7.6.2.j
   H2O [cytosol] + ATP [cytosol] + Glycerol-3-phosphate [extracellular] => ADP [cytosol] + Phosphate [cytosol] + H+ [cytosol] + Glycerol-3-phosphate [cytosol]
   Genes: peg.190 and peg.191 and peg.192

49. Nucleoside transport (GTP)
   GTP [cytosol] => GTP [extracellular]
   Genes: unknown gene

50. H2Ot5
   H2O [cytosol] => H2O [extracellular]
   Genes: none (spontaneous)

51. HISt2
   H+ [extracellular] + L-Histidine [extracellular] <=> H+ [cytosol] + L-Histidine [cytosol]
   Genes: unknown gene

52. Branched chain amino acid:H+ symporter (Isoleucine)
   H+ [extracellular] + L-Isoleucine [extracellular] <=> H+ [cytosol] + L-Isoleucine [cytosol]
   Genes: unknown gene

53. potassium irreversible transport via proton symporter, EC 2.A.37.-.-
   H+ [extracellular] + K+ [extracellular] => H+ [cytosol] + K+ [cytosol]
   Genes: peg.333

54. Branched chain amino acid:H+ symporter (Leucine)
   H+ [extracellular] + L-Leucine [extracellular] <=> H+ [cytosol] + L-Leucine [cytosol]
   Genes: unknown gene

55. L-lactate reversible transport via proton symport
   H+ [extracellular] + L-Lactate [extracellular] <=> H+ [cytosol] + L-Lactate [cytosol]
   Genes: unknown gene

56. LYSt3r
   L-Lysine [cytosol] + H+ [extracellular] <=> L-Lysine [extracellular] + H+ [cytosol]
   Genes: unknown gene

57. L-methionine reversible transport via proton symport
   L-Methionine [extracellular] + H+ [extracellular] <=> L-Methionine [cytosol] + H+ [cytosol]
   Genes: unknown gene

58. magnesium transport via ABC system, EC 3.6.3.2, 7.2.2.m
   H2O [cytosol] + ATP [cytosol] + Mg_Mg [extracellular] => ADP [cytosol] + Phosphate [cytosol] + H+ [cytosol] + Mg_Mg [cytosol]
   Genes: unknown gene

59. Menaquinone transport
   Menaquinone 7 [extracellular] <=> Menaquinone 7 [cytosol]
   Genes: unknown gene

60. NADH dehydrogenase (Menaquinone 7 & 2 protons), EC 1.6.5.3
   NADH [cytosol] + 3 H+ [cytosol] + Menaquinone 7 [cytosol] <=> NAD [cytosol] + 2 H+ [extracellular] + mql7 [cytosol]
   Genes: peg.283

61. Manganese-ABC transport, EC 3.6.3.35, 3.A.1.15.-, 7.2.2.c
   H2O [cytosol] + ATP [cytosol] + Mn2+ [extracellular] => ADP [cytosol] + Phosphate [cytosol] + Mn2+ [cytosol] + H+ [cytosol]
   Genes: unknown gene

62. NACUP
   Niacin [extracellular] <=> Niacin [cytosol]
   Genes: unknown gene

63. Ammonia transport via diffusion
   NH3 [extracellular] <=> NH3 [cytosol]
   Genes: none (spontaneous)

64. Nickel-ABC transport, EC 3.6.3.24, 7.2.2.i
   H2O [cytosol] + ATP [cytosol] + Ni2+ [extracellular] => ADP [cytosol] + Phosphate [cytosol] + H+ [cytosol] + Ni2+ [cytosol]
   Genes: peg.79 and peg.81

65. PHEt6, EC 2.A.3.1.-
   L-Phenylalanine [extracellular] + H+ [extracellular] <=> L-Phenylalanine [cytosol] + H+ [cytosol]
   Genes: unknown gene

66. Orthophosphate-ABC transport, EC 3.6.3.27, 3.A.1.7.-, 7.3.2.1
   H2O [cytosol] + ATP [cytosol] + Phosphate [extracellular] <=> ADP [cytosol] + 2 Phosphate [cytosol] + H+ [cytosol]
   Genes: peg.426 and peg.427

67. propionate transport in/out via proton symport, EC 2.A.20.-.-
   H+ [extracellular] + Propionate [extracellular] <=> H+ [cytosol] + Propionate [cytosol]
   Genes: unknown gene

68. L-proline transport in via proton symport
   H+ [extracellular] + L-Proline [extracellular] <=> H+ [cytosol] + L-Proline [cytosol]
   Genes: unknown gene

69. Putrescine-ABC transport, EC 3.6.3.31
   H2O [cytosol] + ATP [cytosol] + Putrescine [extracellular] => ADP [cytosol] + Phosphate [cytosol] + H+ [cytosol] + Putrescine [cytosol]
   Genes: peg.42 and peg.43 and peg.44

70. putrescine/ornithine antiporter
   Ornithine [cytosol] + Putrescine [extracellular] <=> Ornithine [extracellular] + Putrescine [cytosol]
   Genes: peg.232

71. Putrescine transport in via proton symport
   H+ [extracellular] + Putrescine [extracellular] => H+ [cytosol] + Putrescine [cytosol]
   Genes: peg.232 and peg.231

72. Pyridoxal transport
   Pyridoxal [extracellular] <=> Pyridoxal [cytosol]
   Genes: unknown gene

73. D-Ribose ABC transport, EC 3.6.3.17
   H2O [cytosol] + ATP [cytosol] + D-Ribose [extracellular] => ADP [cytosol] + Phosphate [cytosol] + H+ [cytosol] + D-Ribose [cytosol]
   Genes: peg.121

74. riboflavin transport in/out via proton symport
   H+ [extracellular] + Riboflavin [extracellular] <=> H+ [cytosol] + Riboflavin [cytosol]
   Genes: unknown gene

75. SERt2, EC 2.A.42.-.-
   L-Serine [extracellular] + H+ [extracellular] <=> L-Serine [cytosol] + H+ [cytosol]
   Genes: unknown gene

76. sulfate transport in via proton symport, EC 2.A.53.-.-
   Sulfate [extracellular] + H+ [extracellular] <=> Sulfate [cytosol] + H+ [cytosol]
   Genes: unknown gene

77. Spermidine-ABC transport, EC 3.6.3.31
   H2O [cytosol] + ATP [cytosol] + Spermidine [extracellular] => ADP [cytosol] + Phosphate [cytosol] + H+ [cytosol] + Spermidine [cytosol]
   Genes: peg.42 and peg.43 and peg.44

78. Thiamine transport in via proton symport
   H+ [extracellular] + Thiamin [extracellular] => H+ [cytosol] + Thiamin [cytosol]
   Genes: unknown gene

79. Thymidine ion-coupled transport
   H+ [extracellular] + Thymidine [extracellular] <=> H+ [cytosol] + Thymidine [cytosol]
   Genes: unknown gene

80. L-tryptophan transport in via proton symport, EC 2.A.3.1.-
   L-Tryptophan [extracellular] + H+ [extracellular] <=> L-Tryptophan [cytosol] + H+ [cytosol]
   Genes: unknown gene

81. TYRt6, EC 2.A.3.1.-
   H+ [extracellular] + L-Tyrosine [extracellular] <=> H+ [cytosol] + L-Tyrosine [cytosol]
   Genes: unknown gene

82. Uracil ion-coupled transport, EC 2.A.40.-.-
   H+ [extracellular] + Uracil [extracellular] <=> H+ [cytosol] + Uracil [cytosol]
   Genes: unknown gene

83. L-valine transport in via proton symport
   H+ [extracellular] + L-Valine [extracellular] <=> H+ [cytosol] + L-Valine [cytosol]
   Genes: unknown gene

84. ZN2t4
   Zn2+ [cytosol] + H+ [extracellular] + K+ [extracellular] <=> Zn2+ [extracellular] + H+ [cytosol] + K+ [cytosol]
   Genes: unknown gene

Genes: peg.41, peg.443, peg.73, peg.182, peg.183, peg.184, peg.79, peg.80, peg.81, peg.82, peg.64, peg.121, peg.71, peg.190, peg.191, peg.192, peg.333, peg.283, peg.426, peg.427, peg.42, peg.43, peg.44, peg.232, peg.231

Subsystem: Transport